model_iRV930 (hongzhonglu/AlphaGEM): Fructose and mannose metabolism
Organism: an organism or community that the file does not name
15 reactions and 20 genes.

reaction | equation | compartment | EC | gene rule | PMID
R00875_C25__cyto: D-Sorbitol+NAD+<=>D-Fructose+NADH+H+ | D-Sorbitol + NAD+ <=> NADH + H+ + D-Fructose | CYTOPLASM | 1.1.1.14, 1.1.1.15 | XYL2 | -
R00867_C25__cyto: ATP+D-Fructose=>ADP+beta-D-Fructose6-phosphate | ATP + D-Fructose => ADP + beta-D-Fructose 6-phosphate | CYTOPLASM | 2.7.1.1, 2.7.1.4 | GLK1 or HXK2 or GLK4 | -
R04779_C25__cyto: ATP+beta-D-Fructose6-phosphate<=>ADP+beta-D-Fructose1,6-bisphosphate | ATP + beta-D-Fructose 6-phosphate <=> beta-D-Fructose 1,6-bisphosphate + ADP | CYTOPLASM | 2.7.1.11 | PFK1 or PFK2 | -
R01070_C25__cyto: beta-D-Fructose1,6-bisphosphate<=>Glyceronephosphate+D-Glyceraldehyde3-phosphate | beta-D-Fructose 1,6-bisphosphate <=> Glycerone phosphate + D-Glyceraldehyde 3-phosphate | CYTOPLASM | 4.1.2.13 | FBA1 | -
R01015_C25__cyto: D-Glyceraldehyde3-phosphate<=>Glyceronephosphate | D-Glyceraldehyde 3-phosphate <=> Glycerone phosphate | CYTOPLASM | 5.3.1.1 | TPI1 | -
R04780_C25__cyto: beta-D-Fructose1,6-bisphosphate+H2O=>beta-D-Fructose6-phosphate+Orthophosphate | beta-D-Fructose 1,6-bisphosphate + H2O => beta-D-Fructose 6-phosphate + Orthophosphate | CYTOPLASM | 3.1.3.11 | FBP1 | -
R02732_C25__cyto: ATP+beta-D-Fructose6-phosphate<=>ADP+beta-D-Fructose2,6-bisphosphate | ATP + beta-D-Fructose 6-phosphate <=> ADP + beta-D-Fructose 2,6-bisphosphate | CYTOPLASM | 2.7.1.105 | PFK26 or CAALFM_C102320CA | -
R02731_C25__cyto: beta-D-Fructose2,6-bisphosphate+H2O=>beta-D-Fructose6-phosphate+Orthophosphate | beta-D-Fructose 2,6-bisphosphate + H2O => beta-D-Fructose 6-phosphate + Orthophosphate | CYTOPLASM | 3.1.3.46 | CAALFM_C102320CA or CAALFM_CR08550WA | -
R01819_C25__cyto: D-Mannose6-phosphate<=>beta-D-Fructose6-phosphate | D-Mannose 6-phosphate <=> beta-D-Fructose 6-phosphate | CYTOPLASM | 5.3.1.8 | PMI1 | -
R01326_C25__cyto: ATP+D-Mannose=>ADP+D-Mannose6-phosphate | ATP + D-Mannose => ADP + D-Mannose 6-phosphate | CYTOPLASM | 2.7.1.1, 2.7.1.7 | GLK4 or HXK2 or GLK1 | -
R01818_C25__cyto: D-Mannose6-phosphate<=>D-Mannose1-phosphate | D-Mannose 6-phosphate <=> D-Mannose 1-phosphate | CYTOPLASM | 5.4.2.8 | PMM1 | -
R00885_C25__cyto: GTP+D-Mannose1-phosphate<=>Diphosphate+GDP-mannose | D-Mannose 1-phosphate + GTP <=> GDP-mannose + Diphosphate | CYTOPLASM | 2.7.7.13 | PSA2 or MPG1 | -
R00887_C25__cyto: GDP-mannose+Mannan(n)<=>GDP+Mannan(n+1) | GDP-mannose <=> Mannan (monomer) + GDP | CYTOPLASM | - | - | -
R07346_C25__cyto: D-Sorbitol+NADP+<=>L-Sorbose+NADPH+H+ | D-Sorbitol + NADP+ <=> NADPH + L-Sorbose + H+ | CYTOPLASM | 1.1.1.289 | SOU1 or ARD or CAALFM_C603880WA | -
R01059_C25__cyto: ATP+D-Glyceraldehyde=>ADP+D-Glyceraldehyde3-phosphate | ATP + D-Glyceraldehyde => ADP + D-Glyceraldehyde 3-phosphate | CYTOPLASM | 2.7.1.28 | DAK2 | -